beta-Lactam resistance - Streptococcus suis ST1 (serotype 1)
KEGG pathway srp01501
Organism: Streptococcus suis ST1 (serotype 1) (Prokaryotes > Bacteria > Bacilli > Streptococcus)
Derived from the reference map by orthology, which does not show that the pathway is active here.
Class: Human Diseases > Drug resistance: antimicrobial

Interactions and regulation (reference wiring, genes placed by orthology):
  Key: -> activation, -| inhibition, => induced expression, =| repressed expression, --- binding, -+- dissociation, ..> indirect effect, -/- lost interaction, ... state change.
  SSUST1_0013 [ampC] -| beta-Lactam antibiotics
  beta-Lactam antibiotics -| SSUST1_0412 [mrcA]; SSUST1_0133 [pbp1b]; SSUST1_1880 [pbp2A]; penA; pbpX; SSUST1_0057 [abcA]

Genes:
  SSUST1_1553: beta-N-acetylhexosaminidase [K01207; EC 3.2.1.52]
  SSUST1_0801: hypothetical protein [K01207; EC 3.2.1.52]
  SSUST1_0013: Beta-lactamase class A [K01467; EC 3.5.2.6]
  SSUST1_0057: ABC-type multidrug transport system, ATPase and permease component [K18104; EC 7.6.2.2]
  SSUST1_0412: membrane carboxypeptidase (penicillin-binding protein) [K05366; EC 2.4.99.28, 3.4.16.4]
  SSUST1_0133: membrane carboxypeptidase (penicillin-binding protein) [K03693]
  SSUST1_1880: penicillin-binding protein 2A [K12555; EC 2.4.99.28, 3.4.16.4]
  penA (SSUST1_0605): penicillin-binding protein 2b [K00687]
  pbpX (SSUST1_1626): penicillin binding protein 2x [K12556]
